One subsystem of AGORA 1.03 Enterococcus faecalis TX1322, a genome-scale metabolic model of Enterococcus faecalis TX1322: 4 reactions and 3 genes.

1. Adenine Phosphoribosyltransferase, EC 2.4.2.7, 2.4.2.8
   Adenine + 5-Phospho-alpha-D-ribose 1-diphosphate => AMP + Diphosphate  (cytosol)
   Genes: 525278.3.peg.418

2. Guanine Phosphoribosyltransferase, EC 2.4.2.22, 2.4.2.7, 2.4.2.8
   Guanine + 5-Phospho-alpha-D-ribose 1-diphosphate => GMP + Diphosphate  (cytosol)
   Genes: 525278.3.peg.2464

3. Hypoxanthine Phosphoribosyltransferase (Hypoxanthine), EC 2.4.2.8
   Hypoxanthine + 5-Phospho-alpha-D-ribose 1-diphosphate => IMP + Diphosphate  (cytosol)
   Genes: 525278.3.peg.2464

4. uracil phosphoribosyltransferase, EC 2.4.2.9
   5-Phospho-alpha-D-ribose 1-diphosphate + uracil => Diphosphate + UMP  (cytosol)
   Genes: 525278.3.peg.385

Genes: 525278.3.peg.418, 525278.3.peg.2464, 525278.3.peg.385

Subsystem: Nucleotide salvage pathway